Nicotinate and nicotinamide metabolism in an organism or community that the file does not name
Subsystem of GFM_TBepimetabat2973_SEED_model (celawson87/reverseEcology), a genome-scale metabolic model of an organism or community that the file does not name. It holds 6 reactions and 6 genes.
The model file names no subsystems; reactions are grouped by the subsystem or pathway that their identifiers have in BiGG, VMH, KEGG or MetaCyc, so a group may be only a fragment of its pathway.

1. Deamino-NAD+:ammonia ligase (AMP-forming), EC 6.3.1.5
   ATP + NH3 + Deamido-NAD => AMP + NAD + PPi  (cytosol_0)
   Genes: kb|g.236053.CDS.833

2. Nicotinate D-ribonucleoside:orthophosphate ribosyltransferase, EC 2.4.2.1
   Nicotinate D-ribonucleoside + Phosphate <=> Ribose 1-phosphate + Niacin  (cytosol_0)
   Genes: kb|g.236053.CDS.758

3. N-Ribosylnicotinamide:orthophosphate ribosyltransferase, EC 2.4.2.1
   Phosphate + N-Ribosylnicotinamide <=> Ribose 1-phosphate + Nicotinamide  (cytosol_0)
   Genes: kb|g.236053.CDS.758

4. NADPH:NAD+ oxidoreductase (B-specific), EC 1.6.1.2
   NAD + NADPH <=> NADP + NADH  (cytosol_0)
   Genes: (kb|g.236053.CDS.412 or kb|g.236053.CDS.411) or kb|g.236053.CDS.410

5. ATP:NAD+ 2'-phosphotransferase, EC 2.7.1.23
   ATP + NAD <=> NADP + ADP  (cytosol_0)
   Genes: kb|g.236053.CDS.967

6. Deamido-NAD+:L-glutamine amido-ligase (AMP-forming), EC 6.3.5.1
   ATP + H2O + Deamido-NAD + L-Glutamine => AMP + NAD + PPi + L-Glutamate  (cytosol_0)
   Genes: kb|g.236053.CDS.833